Biosynthesis of nucleotide sugars - Sulfitobacter pontiacus
KEGG pathway spot01250
Organism: Sulfitobacter pontiacus (Prokaryotes > Bacteria > Alphaproteobacteria > Sulfitobacter)
The steps and any description are KEGG's general ones. This genome's genes are matched to them by orthology.
Only part of this genome's gene assignments is listed here.
Class: Pathway map

UDP-MurNAc biosynthesis, Fru-6P => UDP-MurNAc (module M00995, complete in this genome):
Step 1: D-Fructose 6-phosphate => D-Glucosamine 6-phosphate. L-Glutamine + D-Fructose 6-phosphate <=> L-Glutamate + D-Glucosamine 6-phosphate (R00768, EC 2.6.1.16). Catalysed by glutamine---fructose-6-phosphate transaminase (isomerizing): glmS (G6548_11280).
Step 2: D-Glucosamine 6-phosphate => alpha-D-Glucosamine 1-phosphate. alpha-D-Glucosamine 1-phosphate <=> D-Glucosamine 6-phosphate (R02060, EC 5.4.2.10). Catalysed by phosphoglucosamine mutase: G6548_11735.
Step 3: alpha-D-Glucosamine 1-phosphate => N-Acetyl-alpha-D-glucosamine 1-phosphate. Acetyl-CoA + alpha-D-Glucosamine 1-phosphate <=> CoA + N-Acetyl-alpha-D-glucosamine 1-phosphate (R05332, EC 2.3.1.157). Catalysed by bifunctional UDP-N-acetylglucosamine pyrophosphorylase / glucosamine-1-phosphate N-acetyltransferase: glmU (G6548_11275).
Step 4: N-Acetyl-alpha-D-glucosamine 1-phosphate => UDP-N-acetyl-alpha-D-glucosamine. UTP + N-Acetyl-alpha-D-glucosamine 1-phosphate <=> Diphosphate + UDP-N-acetyl-alpha-D-glucosamine (R00416, EC 2.7.7.23). Catalysed by bifunctional UDP-N-acetylglucosamine pyrophosphorylase / glucosamine-1-phosphate N-acetyltransferase: glmU.
Step 5: UDP-N-acetyl-alpha-D-glucosamine => UDP-N-acetyl-3-(1-carboxyvinyl)-D-glucosamine. Phosphoenolpyruvate + UDP-N-acetyl-alpha-D-glucosamine <=> UDP-N-acetyl-3-(1-carboxyvinyl)-D-glucosamine + Orthophosphate (R00660, EC 2.5.1.7). Catalysed by UDP-N-acetylglucosamine 1-carboxyvinyltransferase: murA (G6548_05310).
Step 6: UDP-N-acetyl-3-(1-carboxyvinyl)-D-glucosamine => UDP-N-acetylmuramate. UDP-N-acetylmuramate + NAD+ <=> UDP-N-acetyl-3-(1-carboxyvinyl)-D-glucosamine + NADH + H+ (R03191, EC 1.3.1.98). Catalysed by UDP-N-acetylmuramate dehydrogenase: murB (G6548_11520). Alternatively: UDP-N-acetylmuramate + NADP+ <=> UDP-N-acetyl-3-(1-carboxyvinyl)-D-glucosamine + NADPH + H+ (R03192, EC 1.3.1.98). Catalysed by UDP-N-acetylmuramate dehydrogenase: murB.

UDP-ManNAc3NAcA biosynthesis, UDP-GlcNAc => UDP-ManNAc3NAcA (module M01035, complete in this genome):
Step 1: UDP-N-acetyl-alpha-D-glucosamine => UDP-N-acetyl-2-amino-2-deoxy-D-glucuronate. UDP-N-acetyl-alpha-D-glucosamine + 2 NAD+ + H2O <=> UDP-N-acetyl-2-amino-2-deoxy-D-glucuronate + 2 NADH + 2 H+ (R00421, EC 1.1.1.136). Catalysed by UDP-N-acetyl-D-glucosamine/UDP-N-acetyl-D-galactosamine dehydrogenase: tviB (G6548_17110).
Step 2: UDP-N-acetyl-2-amino-2-deoxy-D-glucuronate => UDP-2-acetamido-2-deoxy-alpha-D-ribo-hex-3-uluronate. UDP-N-acetyl-2-amino-2-deoxy-D-glucuronate + NAD+ <=> UDP-2-acetamido-2-deoxy-alpha-D-ribo-hex-3-uluronate + NADH + H+ (R10140, EC 1.1.1.335). Catalysed by UDP-N-acetyl-2-amino-2-deoxyglucuronate dehydrogenase: G6548_17115.
Step 3: UDP-2-acetamido-2-deoxy-alpha-D-ribo-hex-3-uluronate => UDP-2-acetamido-3-amino-2,3-dideoxy-alpha-D-glucuronate. UDP-2-acetamido-2-deoxy-alpha-D-ribo-hex-3-uluronate + L-Glutamate <=> UDP-2-acetamido-3-amino-2,3-dideoxy-alpha-D-glucuronate + 2-Oxoglutarate (R10141, EC 2.6.1.98). Catalysed by UDP-2-acetamido-2-deoxy-ribo-hexuluronate aminotransferase: G6548_17125.
Step 4: UDP-2-acetamido-3-amino-2,3-dideoxy-alpha-D-glucuronate => UDP-2,3-diacetamido-2,3-dideoxy-alpha-D-glucuronate. Acetyl-CoA + UDP-2-acetamido-3-amino-2,3-dideoxy-alpha-D-glucuronate <=> CoA + UDP-2,3-diacetamido-2,3-dideoxy-alpha-D-glucuronate (R10100, EC 2.3.1.201). Catalysed by UDP-2-acetamido-3-amino-2,3-dideoxy-glucuronate N-acetyltransferase: G6548_17120.
Step 5: UDP-2,3-diacetamido-2,3-dideoxy-alpha-D-glucuronate <=> UDP-2,3-diacetamido-2,3-dideoxy-alpha-D-mannuronate (R09600, EC 5.1.3.23). Catalysed by UDP-GlcNAc3NAcA epimerase: wecB (G6548_17145).

dTDP-L-Rha biosynthesis, Glc-1P => dTDP-L-Rha (module M00793, complete in this genome):
Step 1: D-Glucose 1-phosphate => dTDP-glucose. dTTP + D-Glucose 1-phosphate <=> Diphosphate + dTDP-glucose (R02328, EC 2.7.7.24). Catalysed by glucose-1-phosphate thymidylyltransferase: rfbA (G6548_17185).
Step 2: dTDP-glucose => dTDP-4-oxo-6-deoxy-D-glucose. dTDP-glucose <=> dTDP-4-oxo-6-deoxy-D-glucose + H2O (R06513, EC 4.2.1.46). Catalysed by dTDP-glucose 4,6-dehydratase: rfbB (G6548_17175).
Step 3: dTDP-4-oxo-6-deoxy-D-glucose <=> dTDP-4-dehydro-beta-L-rhamnose (R06514, EC 5.1.3.13). Catalysed by dTDP-4-dehydrorhamnose 3,5-epimerase: rfbC (G6548_17170).
Step 4: dTDP-4-dehydro-beta-L-rhamnose => dTDP-L-rhamnose. dTDP-L-rhamnose + NADP+ <=> dTDP-4-dehydro-beta-L-rhamnose + NADPH + H+ (R02777, EC 1.1.1.133). Catalysed by dTDP-4-dehydrorhamnose reductase: rfbD (G6548_17180).

GDP-Man biosynthesis, Fru-6P => GDP-Man (module M01000, complete in this genome):
Step 1: D-Fructose 6-phosphate <=> D-Mannose 6-phosphate. D-Mannose 6-phosphate <=> D-Fructose 6-phosphate (R00772, EC 5.3.1.8). Catalysed by mannose-1-phosphate guanylyltransferase / mannose-6-phosphate isomerase: G6548_14620.
Step 2: D-Mannose 6-phosphate <=> D-Mannose 1-phosphate (R01818, EC 5.4.2.8). Catalysed by phosphomannomutase / phosphoglucomutase: G6548_14605.
Step 3: D-Mannose 1-phosphate => GDP-mannose. GTP + D-Mannose 1-phosphate <=> Diphosphate + GDP-mannose (R00885, EC 2.7.7.13). Catalysed by mannose-1-phosphate guanylyltransferase / mannose-6-phosphate isomerase: G6548_14620.

GDP-L-Fuc biosynthesis, GDP-Man => GDP-L-Fuc (module M01016, complete in this genome):
Step 1: GDP-mannose => GDP-4-dehydro-6-deoxy-D-mannose. GDP-mannose <=> GDP-4-dehydro-6-deoxy-D-mannose + H2O (R00888, EC 4.2.1.47). Catalysed by GDPmannose 4,6-dehydratase: gmd (G6548_14610).
Step 2: GDP-4-dehydro-6-deoxy-D-mannose => GDP-L-fucose. GDP-L-fucose + NADP+ <=> GDP-4-dehydro-6-deoxy-D-mannose + NADPH + H+ (R05692, EC 1.1.1.271). Catalysed by GDP-L-fucose synthase: G6548_14615.

UDP-GlcA/GalA biosynthesis, UDP-Glc => UDP-GlcA => UDP-GalA (module M00999, complete in this genome):
Step 1: UDP-glucose => UDP-glucuronate. UDP-glucose + H2O + 2 NAD+ <=> UDP-glucuronate + 2 NADH + 2 H+ (R00286, EC 1.1.1.22). Catalysed by UDPglucose 6-dehydrogenase: G6548_01340.
Step 2: UDP-glucuronate <=> UDP-D-galacturonate (R01385, EC 5.1.3.6). Catalysed by UDP-glucuronate 4-epimerase: G6548_17105.

CMP-KDO biosynthesis, ribulose-5P => CMP-KDO (module M00063, partly present):
Step 1: D-Ribulose 5-phosphate => D-Arabinose 5-phosphate. D-Arabinose 5-phosphate <=> D-Ribulose 5-phosphate (R01530, EC 5.3.1.13). Catalysed by arabinose-5-phosphate isomerase: G6548_01515.
Step 2: D-Arabinose 5-phosphate => 3-Deoxy-D-manno-octulosonate 8-phosphate. 3-Deoxy-D-manno-octulosonate 8-phosphate + Orthophosphate <=> Phosphoenolpyruvate + D-Arabinose 5-phosphate + H2O (R03254, EC 2.5.1.55). Catalysed by 2-dehydro-3-deoxyphosphooctonate aldolase (KDO 8-P synthase): kdsA (G6548_12700).
Step 3: 3-Deoxy-D-manno-octulosonate 8-phosphate => 3-Deoxy-D-manno-octulosonate. Reaction R03350.
Step 4: 3-Deoxy-D-manno-octulosonate => CMP-3-deoxy-D-manno-octulosonate. CTP + 3-Deoxy-D-manno-octulosonate <=> Diphosphate + CMP-3-deoxy-D-manno-octulosonate (R03351, EC 2.7.7.38). Catalysed by 3-deoxy-manno-octulosonate cytidylyltransferase (CMP-KDO synthetase): G6548_01575.

UDP-MurNAc biosynthesis, anhMurNAc => UDP-MurNAc (module M00996, partly present):
Step 1: 1,6-Anhydro-N-acetyl-beta-muramate => N-Acetylmuramic acid 6-phosphate. ATP + 1,6-Anhydro-N-acetyl-beta-muramate + H2O <=> ADP + N-Acetylmuramic acid 6-phosphate (R12755, EC 2.7.1.170). Catalysed by anhydro-N-acetylmuramic acid kinase: G6548_10560.
Step 2: N-Acetylmuramic acid 6-phosphate => N-Acetylmuramate. Reaction R11785.
Step 3: N-Acetylmuramate => N-Acetylmuramic acid alpha-1-phosphate. N-Acetylmuramate + ATP <=> N-Acetylmuramic acid alpha-1-phosphate + ADP (R11024, EC 2.7.1.221). Catalysed by N-acetylmuramate 1-kinase: G6548_01985.
Step 4: N-Acetylmuramic acid alpha-1-phosphate => UDP-N-acetylmuramate. N-Acetylmuramic acid alpha-1-phosphate + UTP <=> UDP-N-acetylmuramate + Diphosphate (R11025, EC 2.7.7.99). Catalysed by N-acetyl-alpha-D-muramate 1-phosphate uridylyltransferase: G6548_01990.

UDP-Glc biosynthesis, Glc => UDP-Glc (module M00549, partly present):
Step 1: alpha-D-Glucose => alpha-D-Glucose 6-phosphate. Reaction R01786 or R02189.
Step 2: alpha-D-Glucose 6-phosphate => D-Glucose 1-phosphate. D-Glucose 1-phosphate <=> alpha-D-Glucose 6-phosphate (R00959, EC 5.4.2.2). Catalysed by phosphomannomutase / phosphoglucomutase: G6548_14605.
Step 3: D-Glucose 1-phosphate => UDP-glucose. UTP + D-Glucose 1-phosphate <=> Diphosphate + UDP-glucose (R00289, EC 2.7.7.9). Catalysed by UTP--glucose-1-phosphate uridylyltransferase: galU (G6548_01570).

Further reactions:
- UDP-N-acetyl-D-galactosamine => UDP-N-acetyl-D-galactosaminuronic acid. UDP-N-acetyl-D-galactosamine + 2 NAD+ + H2O <=> UDP-N-acetyl-D-galactosaminuronic acid + 2 NADH + 2 H+ (R06894, EC 1.1.1.-). Catalysed by UDP-N-acetyl-D-glucosamine/UDP-N-acetyl-D-galactosamine dehydrogenase: tviB.
- UDP-glucose <=> UDP-alpha-D-galactose (R00291, EC 5.1.3.2). Catalysed by UDP-glucose 4-epimerase: galE (G6548_01565).
- alpha-D-Glucose 6-phosphate <=> D-Fructose 6-phosphate (R13199, EC 5.3.1.9). Catalysed by glucose-6-phosphate isomerase: pgi (G6548_10415).
- N-Acetyl-D-glucosamine => N-Acetyl-alpha-D-glucosamine 1-phosphate. N-Acetyl-D-glucosamine + ATP <=> N-Acetyl-alpha-D-glucosamine 1-phosphate + ADP (R08968, EC 2.7.1.162, 2.7.1.-). Catalysed by N-acetylmuramate 1-kinase: G6548_01985.
- D-Fructose => D-Fructose 6-phosphate. ATP + D-Fructose <=> ADP + D-Fructose 6-phosphate (R00760, EC 2.7.1.4). Catalysed by fructokinase: G6548_09190.

Modules complete in this genome:
- dTDP-L-Rha biosynthesis, Glc-1P => dTDP-L-Rha (M00793)
- UDP-GlcNAc biosynthesis, prokaryotes, Fru-6P => UDP-GlcNAc (M00909)
- UDP-MurNAc biosynthesis, Fru-6P => UDP-MurNAc (M00995)
- GDP-L-Fuc biosynthesis, GDP-Man => GDP-L-Fuc (M01016)
- UDP-GlcA/GalA biosynthesis, UDP-Glc => UDP-GlcA => UDP-GalA (M00999)
- UDP-ManNAc3NAcA biosynthesis, UDP-GlcNAc => UDP-ManNAc3NAcA (M01035)
- GDP-Man biosynthesis, Fru-6P => GDP-Man (M01000)
